Path2Models BMID000000141441: Nicotinate and nicotinamide metabolism
Organism: Lactobacillus plantarum (strain ST-III)
10 reactions and 8 genes.
The model assigns no subsystems; reactions are grouped by the KEGG pathway of their KEGG reaction, so a group may be only a fragment of its pathway. Arrows are two-way because the pipeline did not curate directions.

1. Nicotinate D-ribonucleotide:diphosphate phosphoribosyltransferase (MNXR55749_i), EC 2.4.2.11
   H(+) + nicotinate + 5-phosphoribosyl diphosphate <=> diphosphate(3-) + nicotinate beta-D-ribonucleotide  (intracellular)
   Genes: LPST_C0471 or LPST_C2278

2. Deamino-NAD+ nucleotidohydrolase (MNXR1659_i), EC 3.6.1.22, 3.6.1.9
   H2O + deamido-NAD(2-) <=> 2 H(+) + AMP + nicotinate beta-D-ribonucleotide  (intracellular)
   Genes: LPST_C2573

3. ATP:nicotinamide-nucleotide adenylyltransferase (MNXR3836_i), EC 2.7.7.1, 2.7.7.18
   H(+) + nicotinate beta-D-ribonucleotide + ATP <=> diphosphate(3-) + deamido-NAD(2-)  (intracellular)
   Genes: LPST_C1207

4. deamido-NAD+:ammonia ligase (AMP-forming) (MNXR3769_i), EC 6.3.1.5, 6.3.5.1
   H(+) + diphosphate(3-) + AMP + NAD(+) <=> NH4(+) + ATP + deamido-NAD(2-)  (intracellular)
   Genes: LPST_C0472

5. Deamido-NAD+:L-glutamine amido-ligase (AMP-forming) (MNXR33034_i), EC 6.3.1.5, 6.3.5.1
   H2O + ATP + deamido-NAD(2-) + L-glutamine zwitterion <=> H(+) + diphosphate(3-) + AMP + NAD(+) + L-glutamate  (intracellular)
   Genes: LPST_C0472

6. NAD+ phosphohydrolase (MNXR3745_i), EC 3.6.1.22, 3.6.1.9, 6.5.1.2
   H2O + NAD(+) <=> 2 H(+) + AMP + beta-nicotinamide D-ribonucleotide  (intracellular)
   Genes: LPST_C2573

7. ATP:nicotinamide-nucleotide adenylyltransferase (MNXR3827_i), EC 2.7.7.1, 2.7.7.18
   H(+) + ATP + beta-nicotinamide D-ribonucleotide <=> diphosphate(3-) + NAD(+)  (intracellular)
   Genes: LPST_C1207

8. ATP:NAD+ 2'-phosphotransferase (MNXR3759_i), EC 2.7.1.23
   H(+) + NADP(+) + ADP <=> ATP + NAD(+)  (intracellular)
   Genes: LPST_C1837

9. NADPH:NAD+ oxidoreductase (MNXR3771_i), EC 1.6.1.1, 1.6.1.2
   NADPH + NAD(+) <=> NADH(2-) + NADP(+)  (intracellular)
   Genes: LPST_C1837

10. N-ribosylnicotinamide ribohydrolase (MNXR56074_i), EC 3.2.2.1, 3.2.2.3
   H(+) + nicotinamide + beta-D-ribose <=> beta-nicotinamide D-riboside + H2O  (intracellular)
   Genes: LPST_C2132 or LPST_C2319